Pseudomonas_aeruginosa_H27930_SEED_model (liaochen1988/Source_code_for_Pseudomonas_Metabolomics_Paper): Methane metabolism
Organism: Pseudomonas aeruginosa
3 reactions and 5 genes.
The model file names no subsystems; reactions are grouped by the subsystem or pathway that their identifiers have in BiGG, VMH, KEGG or MetaCyc, so a group may be only a fragment of its pathway.

- NAD + S-(Hydroxymethyl)glutathione <-> NADH + H+ + S-Formylglutathione in the cytosol_0. S-(hydroxymethyl)glutathione dehydrogenase (EC 1.-.-.-, 1.1.1.284), encoded by fig|287.6617.peg.1419.
- H2O + D-fructose-1,6-bisphosphate -> Phosphate + D-fructose-6-phosphate in the cytosol_0. D-Fructose-1,6-bisphosphate 1-phosphohydrolase (EC 3.1.3.11), encoded by fig|287.6617.peg.5672 or (fig|287.6617.peg.4501 or fig|287.6617.peg.6).
- D-fructose-1,6-bisphosphate <-> Glycerone-phosphate + Glyceraldehyde3-phosphate in the cytosol_0. D fructose 1 6 bisphosphate D glyceraldehyde 3 phosphate lyase glycerone phosphate forming (EC 4.1.2.13), encoded by fig|287.6617.peg.596.